Fluorobenzoate degradation - Alteromonas sp. BL110
KEGG pathway alta00364
Organism: Alteromonas sp. BL110 (Prokaryotes > Bacteria > other Gammaproteobacteria > Alteromonas)
Projected from a reference pathway through KEGG orthologs, so not all of it need apply to this organism.
Only part of this genome's gene assignments is listed here.
Class: Metabolism > Xenobiotics biodegradation and metabolism

Reactions:
  5-Fluoromuconolactone => 2-Maleylacetate. 5-Fluoromuconolactone + H2O <=> 2-Maleylacetate + Hydrofluoric acid (R08120, EC 3.1.1.45). Catalysed by carboxymethylenebutenolidase: D1814_13245.
  4-Fluoromuconolactone => 2-Maleylacetate. 4-Fluoromuconolactone + H2O <=> 2-Maleylacetate + Hydrofluoric acid (R08121, EC 3.1.1.45). Catalysed by carboxymethylenebutenolidase: D1814_13245.
